Nicotinate and nicotinamide metabolism in Xylella fastidiosa (strain Temecula1 / ATCC 700964)
Subsystem of Path2Models BMID000000141056, a genome-scale metabolic model of Xylella fastidiosa (strain Temecula1 / ATCC 700964). It holds 17 reactions and 19 genes.
The model assigns no subsystems; reactions are grouped by the KEGG pathway of their KEGG reaction, so a group may be only a fragment of its pathway. Arrows are two-way because the pipeline did not curate directions.

reaction | equation | compartment | EC | gene rule | PMID
L-aspartate:oxygen oxidoreductase | H(+) + hydrogen peroxide + Iminoaspartate <-> dioxygen + L-aspartate(1-) | intracellular | 1.4.3.16 | PD0868 or MetaCyc_GIX4_868_MONOMER | -
L-aspartate:NADP+ oxidoreductase (deaminating) | H(+) + H(+) + Iminoaspartate + NADPH <-> L-aspartate(1-) + NADP(+) | intracellular | 1.4.1.21 | PD0868 | -
L-aspartate:NAD+ oxidoreductase (deaminating) | H(+) + H(+) + NADH(2-) + Iminoaspartate <-> L-aspartate(1-) + NAD(+) | intracellular | 1.4.1.21 | PD0868 | -
Deamido-NAD+:L-glutamine amido-ligase (AMP-forming) | H2O + ATP + deamido-NAD(2-) + L-glutamine zwitterion <-> H(+) + diphosphate(3-) + AMP + NAD(+) + L-glutamate | intracellular | 6.3.1.5, 6.3.5.1 | PD0839 or MetaCyc_GIX4_839_MONOMER | -
ATP:nicotinamide-nucleotide adenylyltransferase | H(+) + ATP + beta-nicotinamide D-ribonucleotide <-> diphosphate(3-) + NAD(+) | intracellular | 2.7.7.1, 2.7.7.18 | PD1233 | -
ATP:NAD+ 2'-phosphotransferase | H(+) + NADP(+) + ADP <-> ATP + NAD(+) | intracellular | 2.7.1.23 | PD0786 or MetaCyc_GIX4_786_MONOMER | -
deamido-NAD+:ammonia ligase (AMP-forming) | H(+) + diphosphate(3-) + AMP + NAD(+) <-> NH4(+) + ATP + deamido-NAD(2-) | intracellular | 6.3.1.5, 6.3.5.1 | PD0839 or MetaCyc_GIX4_839_MONOMER | -
ATP:nicotinamide-nucleotide adenylyltransferase | H(+) + nicotinate beta-D-ribonucleotide + ATP <-> diphosphate(3-) + deamido-NAD(2-) | intracellular | 2.7.7.1, 2.7.7.18 | PD1233 or MetaCyc_GIX4_1233_MONOMER | -
Nicotinate-nucleotide:pyrophosphate phosphoribosyltransferase (carboxylating) | 2 H(+) + 5-phosphoribosyl diphosphate + quinolinate(2-) <-> diphosphate(3-) + CO(2) + nicotinate beta-D-ribonucleotide | intracellular | 2.4.2.19 | PD0867 or MetaCyc_GIX4_867_MONOMER | -
Nicotinate D-ribonucleotide phosphohydrolase | nicotinate beta-D-ribonucleotide + H2O <-> beta-D-ribosylnicotinate + phosphate | intracellular | 3.1.3.5 | PD0787 or PD1817 | -
Nicotinate D-ribonucleotide:diphosphate phosphoribosyltransferase | H(+) + nicotinate + 5-phosphoribosyl diphosphate <-> diphosphate(3-) + nicotinate beta-D-ribonucleotide | intracellular | 2.4.2.11 | PD0393 or MetaCyc_GIX4_393_MONOMER | -
Nicotinamide amidohydrolase | H2O + nicotinamide <-> NH4(+) + nicotinate | intracellular | 3.5.1.19 | PD1310 or MetaCyc_GIX4_1310_MONOMER | -
NADPH:NAD+ oxidoreductase | NADPH + NAD(+) <-> NADH(2-) + NADP(+) | intracellular | 1.6.1.1, 1.6.1.2 | PD0786 | -
NADP+ 2'-phosphohydrolase | H2O + NADP(+) <-> NAD(+) + phosphate | intracellular | 3.1.3.- | - | -
NAD+ phosphohydrolase | H2O + NAD(+) <-> 2 H(+) + AMP + beta-nicotinamide D-ribonucleotide | intracellular | 3.6.1.22, 3.6.1.9, 6.5.1.2 | - | -
Nicotinamide ribonucleotide phosphohydrolase | H2O + beta-nicotinamide D-ribonucleotide <-> beta-nicotinamide D-riboside + phosphate | intracellular | 3.1.3.5 | PD0787 or PD1817 or MetaCyc_GIX4_787_MONOMER | -
glycerone phosphate:iminosuccinate alkyltransferase (cyclizing) | Iminoaspartate + glycerone phosphate <-> 2 H2O + quinolinate(2-) + phosphate | intracellular | 2.5.1.72 | PD0869 or MetaCyc_GIX4_869_MONOMER | -

Genes: PD0868, MetaCyc_GIX4_868_MONOMER, PD0869, MetaCyc_GIX4_869_MONOMER, PD0867, MetaCyc_GIX4_867_MONOMER, PD0787, PD1817, PD1233, MetaCyc_GIX4_1233_MONOMER, PD0839, MetaCyc_GIX4_839_MONOMER, PD0393, MetaCyc_GIX4_393_MONOMER, PD1310, MetaCyc_GIX4_1310_MONOMER, MetaCyc_GIX4_787_MONOMER, PD0786, MetaCyc_GIX4_786_MONOMER